645462.3 (emmamglass/PATHGENN): Glycine, serine and threonine metabolism
Organism: Clostridioides difficile CD196
23 reactions and 35 genes.
The model file names no subsystems; reactions are grouped by the subsystem or pathway that their identifiers have in BiGG, VMH, KEGG or MetaCyc, so a group may be only a fragment of its pathway.
The model names genes by KEGG entries, such as ppr:PBPRA1270. These are probably homologs, not this organism's own genes.

reaction | equation | compartment | EC | gene rule | PMID
D-Serine Ammonia-Lyase | D-Serine -> NH3 + Pyruvate | cytosol | 4.3.1.18 | ppr:PBPRA1270 | -
Serine--Pyruvate Aminotransferase | Pyruvate + L-Serine <-> L-Alanine + Hydroxypyruvate | cytosol | 2.6.1.51 | pcl:Pcal_1612 or cex:CSE_12940 | -
Serine--Glyoxylate Aminotransferase | Glyoxalate + L-Serine <-> Hydroxypyruvate + Glycine | cytosol | 2.6.1.45 | pcl:Pcal_1612 or cex:CSE_12940 | -
Rxn0-5234.M.Chlamyexp.L-Allo-Threonine | L-Allothreonine <-> Glycine + Acetaldehyde | cytosol | 4.1.2.48, 4.1.2.49, 4.1.2.5 | cdc:CD196_2431 | -
Threonine Aldolase | L-Threonine <-> Glycine + Acetaldehyde | cytosol | 4.1.2.5 | cdc:CD196_2431 | -
Glycine Transaminase | Glyoxalate + L-Glutamate <-> 2-Oxoglutarate + Glycine | cytosol | 2.6.1.4, 2.6.1.44 | pcl:Pcal_1612 or cex:CSE_12940 | -
Glycine-Cleavage Complex (Lipoylprotein), Mitochondrial | Lipoylprotein + Glycine + H+ <-> S-Aminomethyldihydrolipoylprotein + CO2 | cytosol | 1.4.4.2 | cdc:CD196_1580 or cdc:CD196_1581 | -
5,10-Methylenetetrahydrofolate:glycine hydroxymethyltransferase | L-Serine + Tetrahydrofolate <-> H2O + Glycine + 5-10-Methylenetetrahydrofolate | cytosol | 2.1.2.1 | cdc:CD196_2568 or cdf:CD630_28340 | -
R09800 | Ectoine + H2O <-> (2S)-2-acetamido-4-aminobutanoate | cytosol | 3.5.4.44 | amt:Amet_1194 or keb:GXN75_13265 or bkw:BkAM31D_11445 or bco:Bcell_3360 | -
Phosphoglycerate Dehydrogenase | NAD + 3-Phosphoglycerate <-> 3-Phosphonooxypyruvate + NADH + H+ | cytosol | 1.1.1.95 | jpo:G7058_10180 or cdf:CD630_09950 | -
ATP:L-homoserine O-phosphotransferase | L-Homoserine + ATP -> ADP + H+ + O-Phospho-L-homoserine | cytosol | 2.7.1.39 | hsw:Hsw_PA0101 or cdc:CD196_1983 | -
O-Phospho-L-homoserine phospho-lyase (adding water) | O-Phospho-L-homoserine + H2O -> Phosphate + L-Threonine | cytosol | 4.2.3.1, 4.2.99.2 | cdc:CD196_1982 | -
L-Threonine:NAD+ oxidoreductase | NAD + L-Threonine <-> L-2-Amino-acetoacetate + NADH + H+ | cytosol | 1.1.1.103 | fek:C1H87_02770 | -
L-serine dehydratase | L-Threonine -> NH3 + 2-Oxobutyrate | cytosol | 4.3.1.19 | cdf:CD630_25140 | -
Aspartate Kinase | ATP + L-Aspartate <-> 4-Phospho-L-aspartate + ADP | cytosol | 2.7.2.4 | cdf:CD630_20540 or cdc:CD196_1185 | -
Aspartate-Semialdehyde Dehydrogenase | NADPH + H+ + 4-Phospho-L-aspartate <-> L-Aspartate4-semialdehyde + NADP + Phosphate | cytosol | 1.2.1.11 | cdf:CD630_32240 or kci:CKCE_0405 | -
Homoserine Dehydrogenase | NAD + L-Homoserine <-> NADH + H+ + L-Aspartate4-semialdehyde | cytosol | 1.1.1.3 | cfu:CFU_2457 or cdc:CD196_1502 or cdc:CD196_1025 | -
Homoserine Dehydrogenase | NADP + L-Homoserine <-> NADPH + H+ + L-Aspartate4-semialdehyde | cytosol | 1.1.1.3 | cfu:CFU_2457 or cdc:CD196_1502 or cdc:CD196_1025 | -
L-O-Phosphoserine phosphohydrolase | phosphoserine + H2O -> Phosphate + L-Serine | cytosol | 3.1.3.3 | pdc:CDIF630_02014 or fpl:Ferp_0598 | -
L-Serine Ammonia-Lyase | L-Serine -> NH3 + Pyruvate | cytosol | 4.2.1.13, 4.3.1.17, 4.3.1.19 | cdf:CD630_32220 or cdf:CD630_25140 | -
Tryptophan Synthase | L-Serine + Indoleglycerol phosphate <-> H2O + L-Tryptophan + Glyceraldehyde3-phosphate | cytosol | 4.2.1.20 | cst:CLOST_1979 | -
dihydrolipoylprotein:NAD+ oxidoreductase | Dihydrolipolprotein + NAD <-> NADH + H+ + Lipoylprotein | cytosol | 1.8.1.4 | cdc:CD196_0669 or cdc:CD196_0040 | -
Creatine amidinohydrolase | Creatine + H2O -> Sarcosine + Urea | cytosol | 3.5.3.3 | cfn:CFAL_02435 or mamo:A6B35_32655 or apm:HIMB5_00002710 | -

Genes: ppr:PBPRA1270, amt:Amet_1194, keb:GXN75_13265, bkw:BkAM31D_11445, bco:Bcell_3360, jpo:G7058_10180, cdf:CD630_09950, cdc:CD196_2431, cdc:CD196_1982, cdf:CD630_32220, cdf:CD630_25140, hsw:Hsw_PA0101, cdc:CD196_1983, pcl:Pcal_1612, cex:CSE_12940, cdc:CD196_1580, cdc:CD196_1581, cdf:CD630_20540, cdc:CD196_1185, cst:CLOST_1979, cdf:CD630_32240, kci:CKCE_0405, cdc:CD196_2568, cdf:CD630_28340, cfu:CFU_2457, cdc:CD196_1502, cdc:CD196_1025, pdc:CDIF630_02014, fpl:Ferp_0598, cdc:CD196_0669, cdc:CD196_0040, cfn:CFAL_02435, mamo:A6B35_32655, apm:HIMB5_00002710, fek:C1H87_02770